SRR9220337.asm1 (Gibbons-Lab/2021_microbiome_course_data): Inositol phosphate metabolism
Organism: an organism or community that the file does not name
3 reactions and 3 genes.
The model file names no subsystems; reactions are grouped by the subsystem or pathway that their identifiers have in BiGG, VMH, KEGG or MetaCyc, so a group may be only a fragment of its pathway.

1. Myo Inositol 1 phosphate synthase (MI1PS), EC 5.5.1.4
   D-Glucose 6-phosphate => 1D-myo-Inositol 1-phosphate  (cytosol)
   Genes: k141_466_251

2. 1D-myo-inositol-3-phosphate lyase (isomerizing) (MI3PS), EC 5.5.1.4
   D-Glucose 6-phosphate <=> 1D-myo-Inositol 3-phosphate  (cytosol)

3. 1D-myo-Inositol 3-phosphate phosphohydrolase (MI3PP), EC 3.1.3.25
   H2O + 1D-myo-Inositol 3-phosphate => Myo-Inositol + Phosphate  (cytosol)
   Genes: k141_232_55 or k141_558_86